Ubiquinone and other terpenoid-quinone biosynthesis in Owenweeksia hongkongensis DSM 17368
Subsystem of KBase model GCF_000236705.1, a genome-scale metabolic model of Owenweeksia hongkongensis DSM 17368. It holds 16 reactions and 11 genes.
The model file names no subsystems; reactions are grouped by the subsystem or pathway that their identifiers have in BiGG, VMH, KEGG or MetaCyc, so a group may be only a fragment of its pathway.

reaction | equation | compartment | EC | gene rule | PMID
rxn00527_c0: L-Tyrosine:2-oxoglutarate aminotransferase | 2-Oxoglutarate + L-Tyrosine ⇌ L-Glutamate + p-hydroxyphenylpyruvate | cytosol | 2.6.1.1, 2.6.1.5, 2.6.1.57 | (OWEHO_RS05125 and OWEHO_RS01745 and OWEHO_RS07400 and OWEHO_RS12835) or OWEHO_RS17255 | -
rxn01827_c0: 4-Hydroxyphenylpyruvate:oxygen oxidoreductase (hydroxylating,decarboxylating) | O2 + p-hydroxyphenylpyruvate ⇌ CO2 + Homogentisate | cytosol | 1.13.11.27 | OWEHO_RS09930 | -
rxn03893_c0: all-trans-octaprenyl-diphosphate:4-hydroxybenzoate 3-octaprenyltransferase | 4-Hydroxybenzoate + Farnesylfarnesylgeraniol → PPi + H+ + 3-Octaprenyl-4-hydroxybenzoate | cytosol | 2.5.1.-, 2.5.1.39 | - | -
rxn03393_c0: 3-octaprenyl-4-hydroxybenzoate carboxy-lyase | H+ + 3-Octaprenyl-4-hydroxybenzoate → CO2 + 2-Octaprenylphenol | cytosol | 4.1.1.- | - | -
rxn03394_c0: rxn03394 | NADPH + O2 + H+ + 2-Octaprenylphenol → H2O + NADP + 2-Octaprenyl-6-hydroxyphenol | cytosol | 1.14.13.- | OWEHO_RS10225 | -
rxn03395_c0: S-adenosyl-L-methionine:3-(all-trans-octaprenyl)benzene-1,2-diol 2-O-methyltransferase | S-Adenosyl-L-methionine + 2-Octaprenyl-6-hydroxyphenol → S-Adenosyl-homocysteine + H+ + 2-Octaprenyl-6-methoxyphenol | cytosol | 2.1.1.222 | - | -
rxn03397_c0 | S-Adenosyl-L-methionine + 2-Octaprenyl-6-methoxy-1,4-benzoquinone → S-Adenosyl-homocysteine + H+ + 2-Octaprenyl-3-methyl-6-methoxy-1,4-benzoquinone | cytosol | 2.1.1.201 | - | -
rxn04139_c0: 2-Octaprenyl-3-methyl-6-methoxy-1,4-benzoquinone ,NADPH2:oxygen oxidoreductase | NADPH + O2 + H+ + 2-Octaprenyl-3-methyl-6-methoxy-1,4-benzoquinone → H2O + NADP + 2-Octaprenyl-3-methyl-5-hydroxy-6-methoxy-1,4-benzoquinone | cytosol | 1.14.13.- | - | -
rxn11946_c0: 3-demethylubiquinone-9 3-o-methyltransferase | S-Adenosyl-L-methionine + 2-Octaprenyl-3-methyl-5-hydroxy-6-methoxy-1,4-benzoquinone → S-Adenosyl-homocysteine + H+ + Ubiquinone-8 | cytosol | 2.1.1.64 | - | -
rxn01258_c0: Chorismate hydroxymutase | Chorismate → Isochorismate | cytosol | 5.4.4.2, 5.4.99.6 | - | -
rxn11702_c0: 2-succinyl-5-enolpyruvyl-6-hydroxy-3-cyclohexene-1-carboxylate synthase | 2-Oxoglutarate + H+ + Isochorismate → CO2 + 2-Succinyl-5-enolpyruvyl-6-hydroxy-3-cyclohexene-1-carboxylate | cytosol | 2.2.1.9 | OWEHO_RS01520 | -
rxn11703_c0: 2-succinyl-6-hydroxy-2,4-cyclohexadiene-1-carboxylate synthase | 2-Succinyl-5-enolpyruvyl-6-hydroxy-3-cyclohexene-1-carboxylate → Pyruvate + SHCHC | cytosol | 4.2.99.20 | - | -
rxn02832_c0: (1R,6R)-6-hydroxy-2-succinylcyclohexa-2,4-diene-1-carboxylate hydrolyase (2-succinylbenzoate-forming) | SHCHC → H2O + Succinylbenzoate | cytosol | 4.2.1.113 | OWEHO_RS01645 | -
rxn02831_c0: O-Succinylbenzoate:CoA ligase (AMP-forming) | ATP + CoA + Succinylbenzoate → PPi + AMP + H+ + Succinylbenzoyl-CoA | cytosol | 6.2.1.26 | OWEHO_RS01650 | -
rxn02898_c0: O-Succinylbenzoyl-CoA 1,4-dihydroxy-2-naphthoate-lyase | Succinylbenzoyl-CoA → CoA + 1-4-Dihydroxy-2-naphthoate | cytosol | 4.1.3.36 | OWEHO_RS10445 | -
rxn05024_c0: 4-(2-carboxyphenyl)-4-oxobutanoyl-CoA dehydratase (cyclizing) | H+ + Succinylbenzoyl-CoA → H2O + 1,4-Dihydroxy-2-naphthoyl-CoA | cytosol | 4.1.3.36 | OWEHO_RS10445 | -

Genes: OWEHO_RS10445, OWEHO_RS05125, OWEHO_RS01745, OWEHO_RS07400, OWEHO_RS12835, OWEHO_RS17255, OWEHO_RS09930, OWEHO_RS01520, OWEHO_RS10225, OWEHO_RS01650, OWEHO_RS01645